ccme_p (ZOROLOLO/Chroococcidiopsis_GEM): L-cysteine degradation III
Organism: an organism or community that the file does not name
3 reactions and 3 genes.

1. L-Cysteine:2-oxoglutarate aminotransferase (rxn00647_c0), EC 2.6.1.1, 2.6.1.57, 2.6.1.27
   2-Oxoglutarate + L-Cysteine <=> L-Glutamate + Mercaptopyruvate  (cytosol)
   Genes: NZ_CP083761_1_3046 or NZ_CP083761_1_4112

2. 3-mercaptopyruvate:cyanide sulfurtransferase (rxn02230_c0), EC 2.8.1.2
   Mercaptopyruvate + HCN <=> H+ + Pyruvate + Thiocyanate  (cytosol)
   Genes: NZ_CP083761_1_4910

3. Mercaptoethanol:cyanide sulfurtransferase (rxn03524_c0), EC 2.8.1.2
   HCN + Thioglycol <=> H+ + Ethanol + Thiocyanate  (cytosol)
   Genes: NZ_CP083761_1_4910

Genes: NZ_CP083761_1_3046, NZ_CP083761_1_4112, NZ_CP083761_1_4910